N-glycan degradation in Streptococcus mitis SK575
Subsystem of AGORA2 Streptococcus mitis SK575, a genome-scale metabolic model of Streptococcus mitis SK575, version 2.01. It holds 5 reactions and 6 genes.

1. CMP-N-acetylneuraminate:alpha-N-acetylneuraminyl-2,3-beta-D-galactoside alpha-2,8-N-acetylneuraminyltransferase
   CMP-N-acetyl-beta-neuraminate(2-) + alpha-N-acetylneuraminosyl-(2->3)-beta-D-galactosyl-(1->4)-beta-D-glucosylceramide(1-) <-> CMP + GD3 + H+  (cytosol)
   Genes: HMPREF1048_RS08905

2. CMP-N-acetylneuraminate:alpha-N-acetylneuraminyl-2,3-beta-D-galactoside alpha-2,8-N-acetylneuraminyltransferase
   alpha-N-Acetylneuraminyl-2,3-beta-D-galactosyl-R + CMP-N-acetyl-beta-neuraminate(2-) <-> alpha-N-Acetylneuraminyl-2,8-alpha-N-acetylneuraminyl-2,3-beta-D- galactosyl-R + CMP + H+  (cytosol)
   Genes: HMPREF1048_RS08905

3. Acylneuraminyl hydrolase
   N-acetylneuraminate + GT1b <-> GQ1 + H2O  (cytosol)
   Genes: HMPREF1048_RS12245

4. Acylneuraminyl hydrolase
   N-acetylneuraminate + D-galactosyl-N-acylsphingosine + H+ <-> N-Acetylneuraminyl-Galactosylceramide + H2O  (cytosol)
   Genes: HMPREF1048_RS12245

5. D-Galactosyl-N-acetyl-D-galactosaminyl-(N-acetylneuraminyl)-D- galactosyl-D-glucosylceramide galactohydrolase
   ganglioside GM1 + H2O <-> N-Acetyl-D-galactosaminyl-1,4-beta-N-acetylneuraminyl-2,3-alpha-D- galactosyl-1,4-beta-D-glucosylceramide + D-Galactose  (cytosol)
   Genes: HMPREF1048_RS06995 or WP_001250578.1 or WP_000196589.1 or HMPREF1048_RS07705